Pathway: Biosynthesis of amino acids - Candidatus Mycalebacterium zealandia
KEGG pathway mzl01230
Organism: Candidatus Mycalebacterium zealandia (Prokaryotes > Bacteria > Thermodesulfobacteriota > Mycalebacterium)
Projected from a reference pathway through KEGG orthologs, so not all of it need apply to this organism.
Only part of this genome's gene assignments is listed here.
Class: Pathway map

[Valine/isoleucine biosynthesis, pyruvate => valine / 2-oxobutanoate => isoleucine (module M00019, complete in this genome)]
1) Pyruvate => (S)-2-Acetolactate. (S)-2-Acetolactate + CO2 <=> 2 Pyruvate (R00226, EC 2.2.1.6). Catalysed by acetolactate synthase I/II/III large subunit: ilvB (GKS04_04930); acetolactate synthase I/III small subunit: ilvN (GKS04_04925).
2) (S)-2-Acetolactate <=> 3-Hydroxy-3-methyl-2-oxobutanoic acid (R05071, EC 1.1.1.86). Catalysed by ketol-acid reductoisomerase: ilvC (GKS04_04920).
3) 3-Hydroxy-3-methyl-2-oxobutanoic acid => (R)-2,3-Dihydroxy-3-methylbutanoate. (R)-2,3-Dihydroxy-3-methylbutanoate + NADP+ <=> 3-Hydroxy-3-methyl-2-oxobutanoic acid + NADPH + H+ (R04440, EC 1.1.1.86). Catalysed by ketol-acid reductoisomerase: ilvC.
Alternative to steps 2-3: (S)-2-Acetolactate => (R)-2,3-Dihydroxy-3-methylbutanoate. (R)-2,3-Dihydroxy-3-methylbutanoate + NADP+ <=> (S)-2-Acetolactate + NADPH + H+ (R04439, EC 1.1.1.86). Catalysed by ketol-acid reductoisomerase: ilvC.
4) (R)-2,3-Dihydroxy-3-methylbutanoate => 3-Methyl-2-oxobutanoic acid. (R)-2,3-Dihydroxy-3-methylbutanoate <=> 3-Methyl-2-oxobutanoic acid + H2O (R04441, EC 4.2.1.9). Catalysed by dihydroxy-acid dehydratase: ilvD (GKS04_01860).
5) 3-Methyl-2-oxobutanoic acid <=> L-Valine. Reaction R01214.
6) New starting compound: 2-Oxobutanoate => (S)-2-Aceto-2-hydroxybutanoate. Pyruvate + 2-Oxobutanoate <=> (S)-2-Aceto-2-hydroxybutanoate + CO2 (R08648, EC 2.2.1.6). Catalysed by acetolactate synthase I/II/III large subunit: ilvB; acetolactate synthase I/III small subunit: ilvN.
7) (S)-2-Aceto-2-hydroxybutanoate <=> (R)-3-Hydroxy-3-methyl-2-oxopentanoate (R05069, EC 1.1.1.86). Catalysed by ketol-acid reductoisomerase: ilvC.
8) (R)-3-Hydroxy-3-methyl-2-oxopentanoate => (R)-2,3-Dihydroxy-3-methylpentanoate. (R)-2,3-Dihydroxy-3-methylpentanoate + NADP+ <=> (R)-3-Hydroxy-3-methyl-2-oxopentanoate + NADPH + H+ (R05068, EC 1.1.1.86). Catalysed by ketol-acid reductoisomerase: ilvC.
9) (R)-2,3-Dihydroxy-3-methylpentanoate => (S)-3-Methyl-2-oxopentanoic acid. (R)-2,3-Dihydroxy-3-methylpentanoate <=> (S)-3-Methyl-2-oxopentanoic acid + H2O (R05070, EC 4.2.1.9). Catalysed by dihydroxy-acid dehydratase: ilvD.
10) (S)-3-Methyl-2-oxopentanoic acid <=> L-Isoleucine. Reaction R02199.

[Pentose phosphate pathway, non-oxidative phase, fructose-6P => ribose-5P (module M00007, complete in this genome)]
1) D-Fructose 6-phosphate + D-Glyceraldehyde 3-phosphate <=> D-Erythrose 4-phosphate + D-Xylulose 5-phosphate (R01067, EC 2.2.1.1). Catalysed by transketolase: tkt (GKS04_02675).
2) D-Erythrose 4-phosphate + D-Fructose 6-phosphate <=> Sedoheptulose 7-phosphate + D-Glyceraldehyde 3-phosphate. Sedoheptulose 7-phosphate + D-Glyceraldehyde 3-phosphate <=> D-Erythrose 4-phosphate + D-Fructose 6-phosphate (R08575, EC 2.2.1.2). Catalysed by transaldolase: fsa (GKS04_03680).
3) Sedoheptulose 7-phosphate + D-Glyceraldehyde 3-phosphate <=> D-Ribose 5-phosphate + D-Xylulose 5-phosphate (R01641, EC 2.2.1.1). Catalysed by transketolase: tkt.
4) D-Xylulose 5-phosphate <=> D-Ribulose 5-phosphate. D-Ribulose 5-phosphate <=> D-Xylulose 5-phosphate (R01529, EC 5.1.3.1). Catalysed by ribulose-phosphate 3-epimerase: rpe (GKS04_04380).
5) D-Ribulose 5-phosphate <=> D-Ribose 5-phosphate. D-Ribose 5-phosphate <=> D-Ribulose 5-phosphate (R01056, EC 5.3.1.6). Catalysed by ribose 5-phosphate isomerase A: rpiA (GKS04_02665).

[Ornithine biosynthesis, glutamate => ornithine (module M00028, complete in this genome)]
1) L-Glutamate => N-Acetyl-L-glutamate. Acetyl-CoA + L-Glutamate <=> CoA + N-Acetyl-L-glutamate (R00259, EC 2.3.1.1). Catalysed by glutamate N-acetyltransferase / amino-acid N-acetyltransferase: argJ (GKS04_04290).
2) N-Acetyl-L-glutamate => N-Acetyl-L-glutamate 5-phosphate. ATP + N-Acetyl-L-glutamate <=> ADP + N-Acetyl-L-glutamate 5-phosphate (R02649, EC 2.7.2.8). Catalysed by acetylglutamate kinase: argB (GKS04_02585).
3) N-Acetyl-L-glutamate 5-phosphate => N-Acetyl-L-glutamate 5-semialdehyde. Reaction R03443.
4) N-Acetyl-L-glutamate 5-semialdehyde => N-Acetylornithine. Reaction R02283.
5) N-Acetylornithine => L-Ornithine. N-Acetylornithine + L-Glutamate <=> L-Ornithine + N-Acetyl-L-glutamate (R02282, EC 2.3.1.35). Catalysed by glutamate N-acetyltransferase / amino-acid N-acetyltransferase: argJ.

[Proline biosynthesis, glutamate => proline (module M00015, complete in this genome)]
1) L-Glutamate => L-Glutamyl 5-phosphate. ATP + L-Glutamate <=> ADP + L-Glutamyl 5-phosphate (R00239, EC 2.7.2.11). Catalysed by glutamate 5-kinase: proB (GKS04_04710).
2) L-Glutamyl 5-phosphate => L-Glutamate 5-semialdehyde. Reaction R03313.
3) L-Glutamate 5-semialdehyde => (S)-1-Pyrroline-5-carboxylate. L-Glutamate 5-semialdehyde <=> (S)-1-Pyrroline-5-carboxylate + H2O (R03314). Non-enzymatic.
4) (S)-1-Pyrroline-5-carboxylate => L-Proline. L-Proline + NADP+ <=> (S)-1-Pyrroline-5-carboxylate + NADPH + H+ (R01251, EC 1.5.1.2). Catalysed by pyrroline-5-carboxylate reductase: proC (GKS04_01690).

[Shikimate pathway, phosphoenolpyruvate + erythrose-4P => chorismate (module M00022, partly present)]
1) Phosphoenolpyruvate + D-Erythrose 4-phosphate => 2-Dehydro-3-deoxy-D-arabino-heptonate 7-phosphate. Phosphoenolpyruvate + D-Erythrose 4-phosphate + H2O <=> 2-Dehydro-3-deoxy-D-arabino-heptonate 7-phosphate + Orthophosphate (R01826, EC 2.5.1.54). Catalysed by 3-deoxy-7-phosphoheptulonate synthase: aroF (GKS04_05865).
2) 2-Dehydro-3-deoxy-D-arabino-heptonate 7-phosphate => 3-Dehydroquinate. 2-Dehydro-3-deoxy-D-arabino-heptonate 7-phosphate <=> 3-Dehydroquinate + Orthophosphate (R03083, EC 4.2.3.4). Catalysed by 3-dehydroquinate synthase: aroB (GKS04_05845).
3) 3-Dehydroquinate => 3-Dehydroshikimate. 3-Dehydroquinate <=> 3-Dehydroshikimate + H2O (R03084, EC 4.2.1.10). Catalysed by 3-dehydroquinate dehydratase II: aroQ (GKS04_00365).
4) 3-Dehydroshikimate => Shikimate. Reaction R02413.
5) Shikimate => Shikimate 3-phosphate. Reaction R02412.
6) Shikimate 3-phosphate => 5-O-(1-Carboxyvinyl)-3-phosphoshikimate. Phosphoenolpyruvate + Shikimate 3-phosphate <=> Orthophosphate + 5-O-(1-Carboxyvinyl)-3-phosphoshikimate (R03460, EC 2.5.1.19). Catalysed by 3-phosphoshikimate 1-carboxyvinyltransferase: aroA (GKS04_01310).
7) 5-O-(1-Carboxyvinyl)-3-phosphoshikimate => Chorismate. 5-O-(1-Carboxyvinyl)-3-phosphoshikimate <=> Chorismate + Orthophosphate (R01714, EC 4.2.3.5). Catalysed by chorismate synthase: aroC (GKS04_05505).

[Histidine biosynthesis, PRPP => histidine (module M00026, partly present)]
1) 5-Phospho-alpha-D-ribose 1-diphosphate => 1-(5-Phospho-D-ribosyl)-ATP. Reaction R01071.
2) 1-(5-Phospho-D-ribosyl)-ATP => Phosphoribosyl-AMP. 1-(5-Phospho-D-ribosyl)-ATP + H2O <=> Phosphoribosyl-AMP + Diphosphate (R04035, EC 3.6.1.31). Catalysed by phosphoribosyl-AMP cyclohydrolase / phosphoribosyl-ATP pyrophosphohydrolase: GKS04_05435.
3) Phosphoribosyl-AMP => 5-(5-Phospho-D-ribosylaminoformimino)-1-(5-phosphoribosyl)-imidazole-4-carboxamide. Phosphoribosyl-AMP + H2O <=> 5-(5-Phospho-D-ribosylaminoformimino)-1-(5-phosphoribosyl)-imidazole-4-carboxamide (R04037, EC 3.5.4.19). Catalysed by phosphoribosyl-AMP cyclohydrolase / phosphoribosyl-ATP pyrophosphohydrolase: GKS04_05435.
4) 5-(5-Phospho-D-ribosylaminoformimino)-1-(5-phosphoribosyl)-imidazole-4-carboxamide <=> N-(5'-Phospho-D-1'-ribulosylformimino)-5-amino-1-(5''-phospho-D-ribosyl)-4-imidazolecarboxamide (R04640, EC 5.3.1.16). Catalysed by phosphoribosylformimino-5-aminoimidazole carboxamide ribotide isomerase: hisA (GKS04_02435).
5) N-(5'-Phospho-D-1'-ribulosylformimino)-5-amino-1-(5''-phospho-D-ribosyl)-4-imidazolecarboxamide => D-erythro-1-(Imidazol-4-yl)glycerol 3-phosphate. N-(5'-Phospho-D-1'-ribulosylformimino)-5-amino-1-(5''-phospho-D-ribosyl)-4-imidazolecarboxamide + L-Glutamine <=> D-erythro-1-(Imidazol-4-yl)glycerol 3-phosphate + 1-(5'-Phosphoribosyl)-5-amino-4-imidazolecarboxamide + L-Glutamate (R04558, EC 4.3.2.10). Catalysed by imidazole glycerol-phosphate synthase subunit HisF: hisF (GKS04_02430); imidazole glycerol-phosphate synthase subunit HisH: hisH (GKS04_00960).
6) D-erythro-1-(Imidazol-4-yl)glycerol 3-phosphate => 3-(Imidazol-4-yl)-2-oxopropyl phosphate. D-erythro-1-(Imidazol-4-yl)glycerol 3-phosphate <=> 3-(Imidazol-4-yl)-2-oxopropyl phosphate + H2O (R03457, EC 4.2.1.19). Catalysed by imidazoleglycerol-phosphate dehydratase: hisB (GKS04_00965).
7) 3-(Imidazol-4-yl)-2-oxopropyl phosphate => L-Histidinol phosphate. Reaction R03243.
8) L-Histidinol phosphate => L-Histidinol. Reaction R03013.
9) L-Histidinol => L-Histidinal. L-Histidinol + NAD+ <=> L-Histidinal + NADH + H+ (R03012, EC 1.1.1.23). Catalysed by histidinol dehydrogenase: hisD (GKS04_04555).
10) L-Histidinal => L-Histidine. L-Histidinal + H2O + NAD+ <=> L-Histidine + NADH + H+ (R01163, EC 1.1.1.23). Catalysed by histidinol dehydrogenase: hisD.

[Isoleucine biosynthesis, pyruvate => 2-oxobutanoate (module M00535, partly present)]
1) Pyruvate => (R)-2-Methylmalate. Reaction R07399.
2) (R)-2-Methylmalate => 2-Methylmaleate. (R)-2-Methylmalate <=> 2-Methylmaleate + H2O (R03896, EC 4.2.1.35). Catalysed by 3-isopropylmalate/(R)-2-methylmalate dehydratase large subunit: leuC (GKS04_05605); 3-isopropylmalate/(R)-2-methylmalate dehydratase small subunit: leuD (GKS04_05610).
3) 2-Methylmaleate => D-erythro-3-Methylmalate. 2-Methylmaleate + H2O <=> D-erythro-3-Methylmalate (R03898, EC 4.2.1.35). Catalysed by 3-isopropylmalate/(R)-2-methylmalate dehydratase large subunit: leuC; 3-isopropylmalate/(R)-2-methylmalate dehydratase small subunit: leuD.
4) D-erythro-3-Methylmalate => 2-Oxobutanoate. 2-Oxobutanoate + CO2 + NADH + H+ <=> D-erythro-3-Methylmalate + NAD+ (R00994, EC 1.1.1.85). Catalysed by 3-isopropylmalate dehydrogenase: leuB (GKS04_02155).

[Arginine biosynthesis, ornithine => arginine (module M00844, partly present)]
1) Carbamoyl phosphate + L-Ornithine => L-Citrulline. Carbamoyl phosphate + L-Ornithine <=> Orthophosphate + L-Citrulline (R01398, EC 2.1.3.3). Catalysed by ornithine carbamoyltransferase: argF (GKS04_02595).
2) L-Citrulline + L-Aspartate => N-(L-Arginino)succinate. Reaction R01954.
3) N-(L-Arginino)succinate => L-Arginine + Fumarate. N-(L-Arginino)succinate <=> Fumarate + L-Arginine (R01086, EC 4.3.2.1). Catalysed by argininosuccinate lyase: argH (GKS04_01640).

[Further reactions]
meso-2,6-Diaminoheptanedioate => L-Lysine. meso-2,6-Diaminoheptanedioate <=> L-Lysine + CO2 (R00451, EC 4.1.1.20). Catalysed by diaminopimelate decarboxylase: lysA (GKS04_03305).
L-Homocysteine => L-Methionine. 5-Methyltetrahydrofolate + L-Homocysteine <=> Tetrahydrofolate + L-Methionine (R00946, EC 2.1.1.13). Catalysed by 5-methyltetrahydrofolate--homocysteine methyltransferase: metH (GKS04_03455).
D-Glyceraldehyde 3-phosphate <=> 3-Phospho-D-glyceroyl phosphate. D-Glyceraldehyde 3-phosphate + Orthophosphate + NAD+ <=> 3-Phospho-D-glyceroyl phosphate + NADH + H+ (R01061, EC 1.2.1.12). Catalysed by glyceraldehyde 3-phosphate dehydrogenase (phosphorylating): gap (GKS04_00700).
3-Phospho-D-glyceroyl phosphate <=> 3-Phospho-D-glycerate. ATP + 3-Phospho-D-glycerate <=> ADP + 3-Phospho-D-glyceroyl phosphate (R01512, EC 2.7.2.3). Catalysed by phosphoglycerate kinase: pgk (GKS04_00695).
3-Phospho-D-glycerate <=> 2-Phospho-D-glycerate. 2-Phospho-D-glycerate <=> 3-Phospho-D-glycerate (R01518, EC 5.4.2.12). Catalysed by 2,3-bisphosphoglycerate-independent phosphoglycerate mutase: GKS04_01280.
Chorismate => Anthranilate. Chorismate + Ammonia <=> Anthranilate + Pyruvate + H2O (R00985, EC 4.1.3.27). Catalysed by anthranilate synthase component I: trpE (GKS04_01205).
Chorismate => Anthranilate. Chorismate + L-Glutamine <=> Anthranilate + Pyruvate + L-Glutamate (R00986, EC 4.1.3.27). Catalysed by anthranilate synthase component I: trpE.
1-(2-Carboxyphenylamino)-1-deoxy-D-ribulose 5-phosphate => Indoleglycerol phosphate. 1-(2-Carboxyphenylamino)-1-deoxy-D-ribulose 5-phosphate <=> Indoleglycerol phosphate + CO2 + H2O (R03508, EC 4.1.1.48). Catalysed by indole-3-glycerol phosphate synthase: trpC (GKS04_03910).
O-Phospho-L-homoserine => L-Threonine. O-Phospho-L-homoserine + H2O <=> L-Threonine + Orthophosphate (R01466, EC 4.2.3.1). Catalysed by threonine synthase: thrC (GKS04_02085).
Chorismate <=> Prephenate (R01715, EC 5.4.99.5). Catalysed by chorismate mutase / prephenate dehydratase: pheA (GKS04_01005).
Prephenate => Phenylpyruvate. Prephenate <=> Phenylpyruvate + H2O + CO2 (R01373, EC 4.2.1.51). Catalysed by chorismate mutase / prephenate dehydratase: pheA.
Citrate <=> Isocitrate (R01324, EC 4.2.1.3). Catalysed by aconitate hydratase A / 2-methylisocitrate dehydratase: acnA (GKS04_03540).
L-Arogenate => L-Phenylalanine. L-Arogenate <=> L-Phenylalanine + H2O + CO2 (R00691, EC 4.2.1.51). Catalysed by chorismate mutase / prephenate dehydratase: pheA.
D-Ribose 5-phosphate => 5-Phospho-alpha-D-ribose 1-diphosphate. ATP + D-Ribose 5-phosphate <=> AMP + 5-Phospho-alpha-D-ribose 1-diphosphate (R01049, EC 2.7.6.1). Catalysed by ribose-phosphate pyrophosphokinase: prs (GKS04_01800).
Pyruvate => Oxaloacetate. ATP + Pyruvate + HCO3- <=> ADP + Orthophosphate + Oxaloacetate (R00344, EC 6.4.1.1). Catalysed by pyruvate carboxylase subunit A: accC (GKS04_00840).
alpha-Isopropylmalate => (2R,3S)-3-Isopropylmalate. (2R,3S)-3-Isopropylmalate <=> alpha-Isopropylmalate (R10170, EC 4.2.1.33). Catalysed by 3-isopropylmalate/(R)-2-methylmalate dehydratase large subunit: leuC; 3-isopropylmalate/(R)-2-methylmalate dehydratase small subunit: leuD.
(2R,3S)-3-Isopropylmalate => 4-Methyl-2-oxopentanoate. (2R,3S)-3-Isopropylmalate + NAD+ <=> 4-Methyl-2-oxopentanoate + CO2 + NADH + H+ (R10052, EC 1.1.1.85). Catalysed by 3-isopropylmalate dehydrogenase: leuB.
L-Glutamate => L-Glutamine. ATP + L-Glutamate + Ammonia <=> ADP + Orthophosphate + L-Glutamine (R00253, EC 6.3.1.2). Catalysed by glutamine synthetase: glnA (GKS04_03135).
L-Glutamine => L-Glutamate. 2 L-Glutamate + NADP+ <=> L-Glutamine + 2-Oxoglutarate + NADPH + H+ (R00114, EC 1.4.1.13). Catalysed by glutamate synthase (NADPH) small chain: gltD (GKS04_02185).
(S)-1-Pyrroline-5-carboxylate => L-Proline. L-Proline + NAD+ <=> (S)-1-Pyrroline-5-carboxylate + NADH + H+ (R01248, EC 1.5.1.2). Catalysed by pyrroline-5-carboxylate reductase: proC.
L-Histidinol => L-Histidine. L-Histidinol + 2 NAD+ + H2O <=> L-Histidine + 2 NADH + 2 H+ (R01158, EC 1.1.1.23). Catalysed by histidinol dehydrogenase: hisD.

[Modules complete in this genome]
Lysine biosynthesis, DAP aminotransferase pathway, aspartate => lysine (M00527)
Valine/isoleucine biosynthesis, pyruvate => valine / 2-oxobutanoate => isoleucine (M00019)
Ornithine biosynthesis, glutamate => ornithine (M00028)
Citrate cycle, first carbon oxidation, oxaloacetate => 2-oxoglutarate (M00010)
PRPP biosynthesis, ribose-5P => PRPP (M00005)
Pentose phosphate pathway, non-oxidative phase, fructose-6P => ribose-5P (M00007)
Proline biosynthesis, glutamate => proline (M00015)
Leucine biosynthesis, 2-oxoisovalerate => 2-oxoisocaproate (M00432)
